A KEGG organism pathway
Organism: Proteus mirabilis CYPV1 (Prokaryotes > Bacteria > Enterobacteria > Proteus)
Derived from the reference map by orthology, which does not show that the pathway is active here.
Only part of this genome's gene assignments is listed here. (part 1 of 2)

Reaction sequence 1:
(1) L-Glutamate => L-Glutamyl-tRNA(Glu). tRNA(Glu) + L-Glutamate + ATP <=> L-Glutamyl-tRNA(Glu) + Diphosphate + AMP (R05578, EC 6.1.1.17). Catalysed by glutamyl-tRNA synthetase: gltX (AOB99_11145).
(2) L-Glutamyl-tRNA(Glu) => (S)-4-Amino-5-oxopentanoate. L-Glutamyl-tRNA(Glu) + NADPH + H+ <=> (S)-4-Amino-5-oxopentanoate + tRNA(Glu) + NADP+ (R04109, EC 1.2.1.70). Catalysed by glutamyl-tRNA reductase: hemA (AOB99_07440).
(3) (S)-4-Amino-5-oxopentanoate => 5-Aminolevulinate. 5-Aminolevulinate <=> (S)-4-Amino-5-oxopentanoate (R02272, EC 5.4.3.8). Catalysed by glutamate-1-semialdehyde 2,1-aminomutase: AOB99_03815.
(4) 5-Aminolevulinate => Porphobilinogen. 2 5-Aminolevulinate <=> Porphobilinogen + 2 H2O (R00036, EC 4.2.1.24). Catalysed by porphobilinogen synthase: AOB99_09195.
(5) Porphobilinogen => Hydroxymethylbilane. 4 Porphobilinogen + H2O <=> Hydroxymethylbilane + 4 Ammonia (R00084, EC 2.5.1.61). Catalysed by hydroxymethylbilane synthase: hemC (AOB99_01100).
(6) Hydroxymethylbilane => Uroporphyrinogen III. Hydroxymethylbilane <=> Uroporphyrinogen III + H2O (R03165, EC 4.2.1.75). Catalysed by uroporphyrinogen-III synthase: AOB99_01095.
(7) Uroporphyrinogen III => Coproporphyrinogen III. Uroporphyrinogen III <=> Coproporphyrinogen III + 4 CO2 (R03197, EC 4.1.1.37). Catalysed by uroporphyrinogen decarboxylase: hemE (AOB99_15125).
(8) Coproporphyrinogen III => Protoporphyrinogen IX. Coproporphyrinogen III + Oxygen <=> Protoporphyrinogen IX + 2 CO2 + 2 H2O (R03220, EC 1.3.3.3). Catalysed by coproporphyrinogen III oxidase: AOB99_11260. Alternatively: Coproporphyrinogen III + 2 S-Adenosyl-L-methionine <=> Protoporphyrinogen IX + 2 CO2 + 2 L-Methionine + 2 5'-Deoxyadenosine (R06895, EC 1.3.98.3). Catalysed by oxygen-independent coproporphyrinogen III oxidase: AOB99_15660.
(9) Protoporphyrinogen IX => Protoporphyrin. Protoporphyrinogen IX + 3 Quinone <=> Protoporphyrin + 3 Hydroquinone (R09489, EC 1.3.5.3). Catalysed by menaquinone-dependent protoporphyrinogen oxidase: AOB99_02020.
(10) Protoporphyrin => Heme. Protoporphyrin + Fe2+ <=> Heme + 2 H+ (R00310, EC 4.98.1.1). Catalysed by protoporphyrin/coproporphyrin ferrochelatase: AOB99_12840.

Reaction sequence 2:
(1) Malonyl-[acyl-carrier protein] => Malonyl-[acp] methyl ester. S-Adenosyl-L-methionine + Malonyl-[acyl-carrier protein] <=> S-Adenosyl-L-homocysteine + Malonyl-[acp] methyl ester (R09543, EC 2.1.1.197). Catalysed by malonyl-CoA O-methyltransferase: AOB99_05420.
(2) Malonyl-[acp] methyl ester => 3-Ketoglutaryl-[acp] methyl ester. Malonyl-[acp] methyl ester + Malonyl-[acyl-carrier protein] <=> 3-Ketoglutaryl-[acp] methyl ester + CO2 + Acyl-carrier protein (R10115, EC 2.3.1.179, 2.3.1.41). Catalysed by 3-oxoacyl-[acyl-carrier-protein] synthase I: AOB99_10990; 3-oxoacyl-[acyl-carrier-protein] synthase II: AOB99_06745.
(3) 3-Ketoglutaryl-[acp] methyl ester => 3-Hydroxyglutaryl-[acp] methyl ester. 3-Ketoglutaryl-[acp] methyl ester + NADPH + H+ <=> 3-Hydroxyglutaryl-[acp] methyl ester + NADP+ (R10116, EC 1.1.1.100). Catalysed by 3-oxoacyl-[acyl-carrier protein] reductase: AOB99_00360, fabG (AOB99_06735), AOB99_15795.
(4) 3-Hydroxyglutaryl-[acp] methyl ester => Enoylglutaryl-[acp] methyl ester. 3-Hydroxyglutaryl-[acp] methyl ester <=> Enoylglutaryl-[acp] methyl ester + H2O (R10117, EC 4.2.1.59). Catalysed by 3-hydroxyacyl-[acyl-carrier-protein] dehydratase: AOB99_13310.
(5) Enoylglutaryl-[acp] methyl ester => Glutaryl-[acp] methyl ester. Enoylglutaryl-[acp] methyl ester + NADPH + H+ <=> Glutaryl-[acp] methyl ester + NADP+ (R10118, EC 1.3.1.10). Catalysed by enoyl-[acyl-carrier protein] reductase I: AOB99_08845.
(6) Glutaryl-[acp] methyl ester => 3-Ketopimeloyl-[acp] methyl ester. Glutaryl-[acp] methyl ester + Malonyl-[acyl-carrier protein] <=> 3-Ketopimeloyl-[acp] methyl ester + CO2 + Acyl-carrier protein (R10119, EC 2.3.1.179, 2.3.1.41). Catalysed by 3-oxoacyl-[acyl-carrier-protein] synthase I: AOB99_10990; 3-oxoacyl-[acyl-carrier-protein] synthase II: AOB99_06745.
(7) 3-Ketopimeloyl-[acp] methyl ester => 3-Hydroxypimeloyl-[acp] methyl ester. 3-Ketopimeloyl-[acp] methyl ester + NADPH + H+ <=> 3-Hydroxypimeloyl-[acp] methyl ester + NADP+ (R10120, EC 1.1.1.100). Catalysed by 3-oxoacyl-[acyl-carrier protein] reductase: AOB99_00360, fabG, AOB99_15795.
(8) 3-Hydroxypimeloyl-[acp] methyl ester => Enoylpimeloyl-[acp] methyl ester. 3-Hydroxypimeloyl-[acp] methyl ester <=> Enoylpimeloyl-[acp] methyl ester + H2O (R10121, EC 4.2.1.59). Catalysed by 3-hydroxyacyl-[acyl-carrier-protein] dehydratase: AOB99_13310.
(9) Enoylpimeloyl-[acp] methyl ester => Pimeloyl-[acyl-carrier protein] methyl ester. Enoylpimeloyl-[acp] methyl ester + NADPH + H+ <=> Pimeloyl-[acyl-carrier protein] methyl ester + NADP+ (R10122, EC 1.3.1.10). Catalysed by enoyl-[acyl-carrier protein] reductase I: AOB99_08845.
(10) Pimeloyl-[acyl-carrier protein] methyl ester => Pimeloyl-[acyl-carrier protein]. Pimeloyl-[acyl-carrier protein] methyl ester + H2O <=> Pimeloyl-[acyl-carrier protein] + Methanol (R09725, EC 3.1.1.85). Catalysed by pimeloyl-[acyl-carrier protein] methyl ester esterase: AOB99_15855.

Reaction sequence 3:
(1) GTP => 2,5-Diamino-6-(5-phospho-D-ribosylamino)pyrimidin-4(3H)-one. GTP + 4 H2O <=> Formate + 2,5-Diamino-6-(5-phospho-D-ribosylamino)pyrimidin-4(3H)-one + 2 Orthophosphate (R00425, EC 3.5.4.25). Catalysed by GTP cyclohydrolase II: AOB99_08545.
(2) 2,5-Diamino-6-(5-phospho-D-ribosylamino)pyrimidin-4(3H)-one => 5-Amino-6-(5'-phosphoribosylamino)uracil. 2,5-Diamino-6-(5-phospho-D-ribosylamino)pyrimidin-4(3H)-one + H2O <=> 5-Amino-6-(5'-phosphoribosylamino)uracil + Ammonia (R03459, EC 3.5.4.26). Catalysed by diaminohydroxyphosphoribosylaminopyrimidine deaminase / 5-amino-6-(5-phosphoribosylamino)uracil reductase: ribD (AOB99_03235).
(3) 5-Amino-6-(5'-phosphoribosylamino)uracil => 5-Amino-6-(5'-phospho-D-ribitylamino)uracil. 5-Amino-6-(5'-phospho-D-ribitylamino)uracil + NADP+ <=> 5-Amino-6-(5'-phosphoribosylamino)uracil + NADPH + H+ (R03458, EC 1.1.1.193). Catalysed by diaminohydroxyphosphoribosylaminopyrimidine deaminase / 5-amino-6-(5-phosphoribosylamino)uracil reductase: ribD.
(4) 5-Amino-6-(5'-phospho-D-ribitylamino)uracil => 5-Amino-6-(1-D-ribitylamino)uracil. 5-Amino-6-(5'-phospho-D-ribitylamino)uracil + H2O <=> 5-Amino-6-(1-D-ribitylamino)uracil + Orthophosphate (R07280, EC 3.1.3.104). Catalysed by FMN hydrolase / 5-amino-6-(5-phospho-D-ribitylamino)uracil phosphatase: AOB99_01130.
(5) New starting compound: D-Ribulose 5-phosphate => L-3,4-Dihydroxybutan-2-one 4-phosphate. D-Ribulose 5-phosphate <=> L-3,4-Dihydroxybutan-2-one 4-phosphate + Formate (R07281, EC 4.1.99.12). Catalysed by 3,4-dihydroxy 2-butanone 4-phosphate synthase: ribB (AOB99_13710).
(6) 5-Amino-6-(1-D-ribitylamino)uracil + L-3,4-Dihydroxybutan-2-one 4-phosphate => 6,7-Dimethyl-8-(D-ribityl)lumazine. 5-Amino-6-(1-D-ribitylamino)uracil + L-3,4-Dihydroxybutan-2-one 4-phosphate <=> 6,7-Dimethyl-8-(D-ribityl)lumazine + 2 H2O + Orthophosphate (R04457, EC 2.5.1.78). Catalysed by 6,7-dimethyl-8-ribityllumazine synthase: ribH (AOB99_03240).
(7) 6,7-Dimethyl-8-(D-ribityl)lumazine => Riboflavin. 2 6,7-Dimethyl-8-(D-ribityl)lumazine <=> Riboflavin + 5-Amino-6-(1-D-ribitylamino)uracil (R00066, EC 2.5.1.9). Catalysed by riboflavin synthase: AOB99_08940.
(8) Riboflavin => FMN. ATP + Riboflavin <=> ADP + FMN (R00549, EC 2.7.1.26). Catalysed by riboflavin kinase / FMN adenylyltransferase: AOB99_02935.
(9) FMN => FAD. ATP + FMN <=> Diphosphate + FAD (R00161, EC 2.7.7.2). Catalysed by riboflavin kinase / FMN adenylyltransferase: AOB99_02935.

Reaction sequence 4:
(1) Chorismate <=> Isochorismate (R01717, EC 5.4.4.2). Catalysed by menaquinone-specific isochorismate synthase: AOB99_10720.
(2) Isochorismate => 2-Succinyl-5-enolpyruvyl-6-hydroxy-3-cyclohexene-1-carboxylate. Isochorismate + 2-Oxoglutarate <=> 2-Succinyl-5-enolpyruvyl-6-hydroxy-3-cyclohexene-1-carboxylate + CO2 (R08165, EC 2.2.1.9). Catalysed by 2-succinyl-5-enolpyruvyl-6-hydroxy-3-cyclohexene-1-carboxylate synthase: AOB99_10715.
(3) 2-Succinyl-5-enolpyruvyl-6-hydroxy-3-cyclohexene-1-carboxylate => (1R,6R)-6-Hydroxy-2-succinylcyclohexa-2,4-diene-1-carboxylate. 2-Succinyl-5-enolpyruvyl-6-hydroxy-3-cyclohexene-1-carboxylate <=> (1R,6R)-6-Hydroxy-2-succinylcyclohexa-2,4-diene-1-carboxylate + Pyruvate (R08166, EC 4.2.99.20). Catalysed by 2-succinyl-6-hydroxy-2,4-cyclohexadiene-1-carboxylate synthase: AOB99_10710.
(4) (1R,6R)-6-Hydroxy-2-succinylcyclohexa-2,4-diene-1-carboxylate => 2-Succinylbenzoate. 2-Succinylbenzoate + H2O <=> (1R,6R)-6-Hydroxy-2-succinylcyclohexa-2,4-diene-1-carboxylate (R04031, EC 4.2.1.113). Catalysed by o-succinylbenzoate synthase: AOB99_10700.
(5) 2-Succinylbenzoate => 2-Succinylbenzoyl-CoA. ATP + 2-Succinylbenzoate + CoA <=> AMP + Diphosphate + 2-Succinylbenzoyl-CoA (R04030, EC 6.2.1.26). Catalysed by o-succinylbenzoate---CoA ligase: AOB99_10695.
(6) 2-Succinylbenzoyl-CoA => 1,4-Dihydroxy-2-naphthoyl-CoA. 2-Succinylbenzoyl-CoA <=> 1,4-Dihydroxy-2-naphthoyl-CoA + H2O (R07263, EC 4.1.3.36). Catalysed by naphthoate synthase: AOB99_10705.
(7) 1,4-Dihydroxy-2-naphthoyl-CoA => 1,4-Dihydroxy-2-naphthoate. 1,4-Dihydroxy-2-naphthoyl-CoA + H2O <=> 1,4-Dihydroxy-2-naphthoate + CoA (R07262, EC 3.1.2.28). Catalysed by 1,4-dihydroxy-2-naphthoyl-CoA hydrolase: AOB99_09025.
(8) 1,4-Dihydroxy-2-naphthoate + all-trans-Polyprenyl diphosphate => Demethylmenaquinol. all-trans-Polyprenyl diphosphate + 1,4-Dihydroxy-2-naphthoate <=> Demethylmenaquinol + Diphosphate + CO2 (R10757, EC 2.5.1.74). Catalysed by 1,4-dihydroxy-2-naphthoate polyprenyltransferase: AOB99_00420.
(9) Demethylmenaquinol => Menaquinol. Demethylmenaquinol + S-Adenosyl-L-methionine <=> Menaquinol + S-Adenosyl-L-homocysteine (R09736, EC 2.1.1.163). Catalysed by demethylmenaquinone methyltransferase / 2-methoxy-6-polyprenyl-1,4-benzoquinol methylase: ubiE (AOB99_01945).

Reaction sequence 5:
(1) Chorismate <=> 4-Hydroxybenzoate. 4-Hydroxybenzoate + Pyruvate <=> Chorismate (R01302, EC 4.1.3.40). Catalysed by chorismate lyase: ubiC (AOB99_15000).
(2) 4-Hydroxybenzoate + all-trans-Polyprenyl diphosphate => 4-Hydroxy-3-polyprenylbenzoate. all-trans-Polyprenyl diphosphate + 4-Hydroxybenzoate <=> 4-Hydroxy-3-polyprenylbenzoate + Diphosphate (R05000, EC 2.5.1.39). Catalysed by 4-hydroxybenzoate polyprenyltransferase: ubiA (AOB99_14995).
(3) 4-Hydroxy-3-polyprenylbenzoate => 2-Polyprenylphenol. 2-Polyprenylphenol + CO2 <=> 4-Hydroxy-3-polyprenylbenzoate (R04985, EC 4.1.1.98). Catalysed by 4-hydroxy-3-polyprenylbenzoate decarboxylase: AOB99_01985; flavin prenyltransferase: AOB99_10930.
(4) 2-Polyprenylphenol => 2-Polyprenyl-6-hydroxyphenol. 2-Polyprenylphenol + NADPH + H+ + Oxygen <=> 2-Polyprenyl-6-hydroxyphenol + NADP+ + H2O (R08768, EC 1.14.13.240). Catalysed by 2-polyprenylphenol 6-hydroxylase: AOB99_11940.
(5) 2-Polyprenyl-6-hydroxyphenol => 2-Polyprenyl-6-methoxyphenol. 2-Polyprenyl-6-hydroxyphenol + S-Adenosyl-L-methionine <=> 2-Polyprenyl-6-methoxyphenol + S-Adenosyl-L-homocysteine (R08769, EC 2.1.1.222). Catalysed by 2-polyprenyl-6-hydroxyphenyl methylase / 3-demethylubiquinone-9 3-methyltransferase: AOB99_10655.
(6) 2-Polyprenyl-6-methoxyphenol => 2-Methoxy-6-all-trans-polyprenyl-1,4-benzoquinol. 2-Polyprenyl-6-methoxyphenol + Oxygen <=> 2-Methoxy-6-all-trans-polyprenyl-1,4-benzoquinol + H2O (R12658, EC 1.14.13.-). Catalysed by 2-octaprenyl-6-methoxyphenol hydroxylase: AOB99_11945.
(7) 2-Methoxy-6-all-trans-polyprenyl-1,4-benzoquinol => 5-Methoxy-2-methyl-3-(all-trans-polyprenyl)benzene-1,4-diol. S-Adenosyl-L-methionine + 2-Methoxy-6-all-trans-polyprenyl-1,4-benzoquinol <=> S-Adenosyl-L-homocysteine + 5-Methoxy-2-methyl-3-(all-trans-polyprenyl)benzene-1,4-diol (R09737, EC 2.1.1.201). Catalysed by demethylmenaquinone methyltransferase / 2-methoxy-6-polyprenyl-1,4-benzoquinol methylase: ubiE.
(8) 5-Methoxy-2-methyl-3-(all-trans-polyprenyl)benzene-1,4-diol => 3-Demethylubiquinol. 5-Methoxy-2-methyl-3-(all-trans-polyprenyl)benzene-1,4-diol + Reduced acceptor + Oxygen <=> 3-Demethylubiquinol + Acceptor + H2O (R12067, EC 1.14.99.60). Catalysed by 3-demethoxyubiquinol 3-hydroxylase: AOB99_05005.
(9) 3-Demethylubiquinol => Ubiquinol. S-Adenosyl-L-methionine + 3-Demethylubiquinol <=> S-Adenosyl-L-homocysteine + Ubiquinol (R12657, EC 2.1.1.64). Catalysed by 2-polyprenyl-6-hydroxyphenyl methylase / 3-demethylubiquinone-9 3-methyltransferase: AOB99_10655.

Reaction sequence 6 (genes listed for only part of it):
(1) Sulfur-carrier protein => Adenylyl-[sulfur-carrier protein]. Sulfur-carrier protein + ATP <=> Adenylyl-[sulfur-carrier protein] + Diphosphate (R07459, EC 2.7.7.73). Catalysed by sulfur carrier protein ThiS adenylyltransferase: AOB99_15150.
(2) Adenylyl-[sulfur-carrier protein] => Thiocarboxy-[sulfur-carrier protein]. [Enzyme]-S-sulfanylcysteine + Adenylyl-[sulfur-carrier protein] + Reduced acceptor <=> AMP + Thiocarboxy-[sulfur-carrier protein] + [Enzyme]-cysteine + Acceptor (R07461, EC 2.8.1.4). Catalysed by tRNA uracil 4-sulfurtransferase: AOB99_03310.
(3) New starting compound: L-Tyrosine => Iminoglycine. L-Tyrosine + S-Adenosyl-L-methionine + Reduced acceptor <=> Iminoglycine + 4-Cresol + 5'-Deoxyadenosine + L-Methionine + Acceptor (R10246, EC 4.1.99.19). Catalysed by 2-iminoacetate synthase: thiH (AOB99_15165).
(4) 1-Deoxy-D-xylulose 5-phosphate + Iminoglycine + Thiocarboxy-[sulfur-carrier protein] => 2-[(2R,5Z)-2-Carboxy-4-methylthiazol-5(2H)-ylidene]ethyl phosphate. 1-Deoxy-D-xylulose 5-phosphate + Iminoglycine + Thiocarboxy-[sulfur-carrier protein] <=> 2-[(2R,5Z)-2-Carboxy-4-methylthiazol-5(2H)-ylidene]ethyl phosphate + Sulfur-carrier protein + 2 H2O (R10247, EC 2.8.1.10). Catalysed by thiazole synthase: AOB99_15160.
(5) 2-[(2R,5Z)-2-Carboxy-4-methylthiazol-5(2H)-ylidene]ethyl phosphate => 2-(2-Carboxy-4-methylthiazol-5-yl)ethyl phosphate. Reaction R09977.
(6) New starting compound: Aminoimidazole ribotide => 4-Amino-2-methyl-5-(phosphooxymethyl)pyrimidine. Aminoimidazole ribotide + S-Adenosyl-L-methionine <=> 4-Amino-2-methyl-5-(phosphooxymethyl)pyrimidine + 5'-Deoxyadenosine + L-Methionine + Formate + CO (R03472, EC 4.1.99.17). Catalysed by phosphomethylpyrimidine synthase: AOB99_15140.
(7) 4-Amino-2-methyl-5-(phosphooxymethyl)pyrimidine => 4-Amino-5-hydroxymethyl-2-methylpyrimidine diphosphate. ATP + 4-Amino-2-methyl-5-(phosphooxymethyl)pyrimidine <=> ADP + 4-Amino-5-hydroxymethyl-2-methylpyrimidine diphosphate (R04509, EC 2.7.4.7). Catalysed by hydroxymethylpyrimidine/phosphomethylpyrimidine kinase: AOB99_09920.
(8) 4-Amino-5-hydroxymethyl-2-methylpyrimidine diphosphate + 2-(2-Carboxy-4-methylthiazol-5-yl)ethyl phosphate => Thiamin monophosphate. 4-Amino-5-hydroxymethyl-2-methylpyrimidine diphosphate + 2-(2-Carboxy-4-methylthiazol-5-yl)ethyl phosphate <=> Thiamin monophosphate + Diphosphate + CO2 (R10712, EC 2.5.1.3). Catalysed by thiamine-phosphate pyrophosphorylase: AOB99_15145.
(9) Thiamin monophosphate => Thiamin diphosphate. ATP + Thiamin monophosphate <=> ADP + Thiamin diphosphate (R00617, EC 2.7.4.16). Catalysed by thiamine-monophosphate kinase: AOB99_03250.

Reaction sequence 7:
(1) L-Glutamyl-tRNA(Glu) => (S)-4-Amino-5-oxopentanoate. Reaction R04109 (hemA), as in step 2 of reaction sequence 1.
(2) (S)-4-Amino-5-oxopentanoate => 5-Aminolevulinate. Reaction R02272 (AOB99_03815), as in step 3 of reaction sequence 1.
(3) 5-Aminolevulinate => Porphobilinogen. Reaction R00036 (AOB99_09195), as in step 4 of reaction sequence 1.
(4) Porphobilinogen => Hydroxymethylbilane. Reaction R00084 (hemC), as in step 5 of reaction sequence 1.
(5) Hydroxymethylbilane => Uroporphyrinogen III. Reaction R03165 (AOB99_01095), as in step 6 of reaction sequence 1.
(6) Uroporphyrinogen III => Precorrin 2. 2 S-Adenosyl-L-methionine + Uroporphyrinogen III <=> 2 S-Adenosyl-L-homocysteine + Precorrin 2 (R03194, EC 2.1.1.107). Catalysed by uroporphyrin-III C-methyltransferase / precorrin-2 dehydrogenase / sirohydrochlorin ferrochelatase: cysG (AOB99_09305), AOB99_13150; uroporphyrin-III C-methyltransferase: AOB99_01090.
(7) Precorrin 2 => Sirohydrochlorin. Precorrin 2 + NAD+ <=> Sirohydrochlorin + NADH + H+ (R03947, EC 1.3.1.76). Catalysed by uroporphyrin-III C-methyltransferase / precorrin-2 dehydrogenase / sirohydrochlorin ferrochelatase: cysG, AOB99_13150.
(8) Sirohydrochlorin => Siroheme. Siroheme + 2 H+ <=> Fe2+ + Sirohydrochlorin (R02864, EC 4.99.1.4). Catalysed by uroporphyrin-III C-methyltransferase / precorrin-2 dehydrogenase / sirohydrochlorin ferrochelatase: cysG, AOB99_13150.

Reaction sequence 8:
(1) D-Erythrose 4-phosphate <=> 4-Phospho-D-erythronate. D-Erythrose 4-phosphate + NAD+ + H2O <=> 4-Phospho-D-erythronate + NADH + H+ (R01825, EC 1.2.1.72). Catalysed by D-erythrose 4-phosphate dehydrogenase: gapA (AOB99_03970).
(2) 4-Phospho-D-erythronate <=> 2-Oxo-3-hydroxy-4-phosphobutanoate. 4-Phospho-D-erythronate + NAD+ <=> 2-Oxo-3-hydroxy-4-phosphobutanoate + NADH + H+ (R04210, EC 1.1.1.290). Catalysed by erythronate-4-phosphate dehydrogenase: AOB99_10975.
(3) 2-Oxo-3-hydroxy-4-phosphobutanoate <=> O-Phospho-4-hydroxy-L-threonine. O-Phospho-4-hydroxy-L-threonine + 2-Oxoglutarate <=> 2-Oxo-3-hydroxy-4-phosphobutanoate + L-Glutamate (R05085, EC 2.6.1.52). Catalysed by phosphoserine aminotransferase: AOB99_05950.
(4) O-Phospho-4-hydroxy-L-threonine => 2-Amino-3-oxo-4-phosphonooxybutyrate. O-Phospho-4-hydroxy-L-threonine + NAD+ <=> 2-Amino-3-oxo-4-phosphonooxybutyrate + NADH + H+ (R05681, EC 1.1.1.262). Catalysed by 4-hydroxythreonine-4-phosphate dehydrogenase: pdxA (AOB99_13620).
(5) 2-Amino-3-oxo-4-phosphonooxybutyrate => 3-Amino-2-oxopropyl phosphate. 2-Amino-3-oxo-4-phosphonooxybutyrate <=> 3-Amino-2-oxopropyl phosphate + CO2 (R07406, EC 1.1.1.262). Catalysed by 4-hydroxythreonine-4-phosphate dehydrogenase: pdxA.
(6) 3-Amino-2-oxopropyl phosphate => Pyridoxine phosphate. 3-Amino-2-oxopropyl phosphate + 1-Deoxy-D-xylulose 5-phosphate <=> Pyridoxine phosphate + Orthophosphate + 2 H2O (R05838, EC 2.6.99.2). Catalysed by pyridoxine 5-phosphate synthase: AOB99_11490.
(7) Pyridoxine phosphate => Pyridoxal phosphate. Pyridoxine phosphate + Oxygen <=> Hydrogen peroxide + Pyridoxal phosphate (R00278, EC 1.4.3.5). Catalysed by pyridoxamine 5'-phosphate oxidase: AOB99_08865.

Reaction sequence 9:
(1) L-Glutamine => Carbamoyl phosphate. 2 ATP + L-Glutamine + HCO3- + H2O <=> 2 ADP + Orthophosphate + L-Glutamate + Carbamoyl phosphate (R00575, EC 6.3.5.5). Catalysed by carbamoyl-phosphate synthase large subunit: carB (AOB99_02970); carbamoyl-phosphate synthase small subunit: AOB99_02965.

This pathway is Biosynthesis of cofactors - Proteus mirabilis CYPV1.
KEGG pathway pvl01240
Class: Pathway map
